L-idonate degradation in Streptomyces flaveus
Subsystem of 66370.0 (lanl/friendlyNets), a genome-scale metabolic model of Streptomyces flaveus. It holds 3 reactions and 5 genes.
The model file names no subsystems; reactions are grouped by the subsystem or pathway that their identifiers have in BiGG, VMH, KEGG or MetaCyc, so a group may be only a fragment of its pathway.

1. D-Gluconate:NADP+ 5-oxidoreductase, EC 1.1.1.69
   NADP + GLCN <=> 5-Dehydrogluconate + NADPH + H+  (cytosol)
   Genes: GGK80609.1 or GGK82621.1 or GGK60411.1

2. L-Idonate:NADP oxidoreductase, EC 1.1.1.128, 1.1.1.264
   NADP + L-Idonate <=> NADPH + H+ + 5-Dehydrogluconate  (cytosol)
   Genes: GGK82640.1 or GGK80591.1

3. L-Idonate:NAD oxidoreductase, EC 1.1.1.264, 1.1.1.366
   NAD + L-Idonate <=> NADH + H+ + 5-Dehydrogluconate  (cytosol)
   Genes: GGK82640.1 or GGK80591.1

Genes: GGK80609.1, GGK82621.1, GGK60411.1, GGK82640.1, GGK80591.1